Sulfur Metabolism (SMP0422679)

Organism: Prevotella albensis DSM 11370 = JCM 12258
Category: Metabolite Pathway / Metabolic
Propagated by homology from SMP0000939

Summary
The sulfur metabolism pathway starts in three possible ways. The first is the uptake of sulfate through an active transport reaction via a sulfate transport system containing an ATP-binding protein which hydrolyses ATP. Sulfate is converted by the sulfate adenylyltransferase enzymatic complex to adenosine phosphosulfate through the addition of adenine from a molecule of ATP, along with one phosphate group. Adenosine phosphosulfate is further converted to phoaphoadenosine phosphosulfate through an ATP hydrolysis and dehydrogenation reaction by the adenylyl-sulfate kinase. Phoaphoadenosine phosphosulfate is finally dehydrogenated and converted to sulfite by phosphoadenosine phosphosulfate reductase. This reaction requires magnesium, and adenosine 3',5'-diphosphate is the bi-product. A thioredoxin is also oxidized. Sulfite can also be produced from the dehydrogenation of cyanide along with the conversion of thiosulfate to thiocyanate by the thiosulfate sulfurtransferase enzymatic complex. Sulfite next undergoes a series of reactions that lead to the production of pyruvic acid, which is a precursor for pathways such as gluconeogenesis. The first reaction in this series is the conversion of sulfite to hydrogen sulfide through hygrogenation and the deoxygenation of sulfite to form a water molecule. The reaction is catalyzed by the sulfite reductase [NADPH] flavoprotein alpha and beta components. Siroheme, 4Fe-4S, flavin mononucleotide, and FAD function as cofactors or prosthetic groups. Hydrogen sulfide next undergoes dehydrogenation in a reversible reaction to form L-Cysteine and acetic acid, via the cysteine synthase complex and the coenzyme pyridoxal 5'-phosphate. L-Cysteine is dehydrogenated and converted to 2-aminoacrylic acid (a bronsted acid) and hydrogen sulfide(which may be reused) by a larger enzymatic complex composed of cysteine synthase A/B, protein malY, cystathionine-β-lyase, and tryptophanase, along with the coenzyme pyridoxal 5'-phosphate. 2-aminoacrylic acid isomerizes to 2-iminopropanoate, which along with a water molecule and a hydrogen ion is lastly converted to pyruvic acid and ammonium in a spontaneous fashion. The second possible initial starting point for sulfur metabolism is the import of taurine(an alternate sulfur source) into the cytoplasm via the taurine ABC transporter complex. Taurine, oxoglutaric acid, and oxygen are converted to sulfite by the alpha-ketoglutarate-dependent taurine dioxygenase. Carbon dioxide, succinic acid, and aminoacetaldehyde are bi-products of this reaction. Sulfite next enters pyruvic acid synthesis as already described. The third variant of sulfur metabolism starts with the import of an alkyl sulfate into the cytoplasm via an aliphatic sulfonate ABC transporter complex which hydrolyses ATP. The alkyl sulfate is dehydrogenated and along with oxygen is converted to sulfite and an aldehyde by the FMNH2-dependent alkanesulfonate monooxygenase enzyme. Water and flavin mononucleotide(which is used in a subsequent reaction as a prosthetic group) are also produced. Sulfite is next converted to pyruvic acid by the process already described.